One subsystem of Path2Models BMID000000141250, a genome-scale metabolic model of Mycobacterium sp. (strain JLS): 6 reactions and 4 genes.
The model assigns no subsystems; reactions are grouped by the KEGG pathway of their KEGG reaction, so a group may be only a fragment of its pathway. Arrows are two-way because the pipeline did not curate directions.

1. 17alpha-Hydroxypregnenolone:NAD+ 3-oxidoreductase, EC 1.1.1.145, 5.3.3.1
   H(+) + NADH(2-) + 17alpha-hydroxyprogesterone ⇌ 17alpha-hydroxypregnenolone + NAD(+)  (intracellular)
   Genes: Mjls_4370

2. 3beta-Hydroxyandrost-5-en-17-one:NAD+ 3-oxidoreductase/delta5-delta-4 isomerase, EC 1.1.1.145, 5.3.3.1
   H(+) + NADH(2-) + androstenedione ⇌ dehydroepiandrosterone + NAD(+)  (intracellular)
   Genes: Mjls_4370

3. Pregnenolone:NAD+ 3-oxidoreductase, EC 1.1.1.145, 1.1.1.51, 5.3.3.1
   H(+) + NADH(2-) + progesterone ⇌ pregnenolone + NAD(+)  (intracellular)
   Genes: Mjls_4370 or MetaCyc_GHV3_4375_MONOMER

4. Pregnanediol:NAD+ oxidoreductase, EC 1.1.1.53
   H(+) + NADH(2-) + 3beta-hydroxy-5beta-pregnan-20-one ⇌ Pregnanediol + NAD(+)  (intracellular)
   Genes: Mjls_2741

5. Testosterone:NADP+ 17-oxidoreductase, EC 1.1.1.239, 1.1.1.51, 1.1.1.62, 1.1.1.63, 1.1.1.64
   H(+) + androstenedione + NADPH ⇌ testosterone + NADP(+)  (intracellular)
   Genes: MetaCyc_GHV3_4375_MONOMER

6. Androsterone:NADP+ oxidoreductase, EC 1.1.1.209, 1.1.1.213, 1.1.1.50
   H(+) + 5alpha-androstane-3,17-dione + NADPH ⇌ NADP(+) + androsterone  (intracellular)
   Genes: MetaCyc_GHV3_3816_MONOMER

Genes: Mjls_4370, MetaCyc_GHV3_4375_MONOMER, Mjls_2741, MetaCyc_GHV3_3816_MONOMER

Subsystem: Steroid hormone biosynthesis